A KEGG organism pathway
Organism: Acinetobacter indicus (Prokaryotes > Bacteria > other Gammaproteobacteria > Acinetobacter)
Derived from the reference map by orthology, which does not show that the pathway is active here.

Reaction sequence 1:
1) Acetyl-CoA + Oxaloacetate <=> Citrate. Citrate + CoA <=> Acetyl-CoA + H2O + Oxaloacetate (R00351, EC 2.3.3.1, 2.3.3.5). Catalysed by citrate synthase: gltA (CTZ23_10895); 2-methylcitrate synthase: CTZ23_07580.
2) Citrate => Isocitrate. Citrate <=> cis-Aconitate + H2O (R01325, EC 4.2.1.3). Catalysed by aconitate hydratase 2 / 2-methylisocitrate dehydratase: CTZ23_06035. Then: Isocitrate <=> cis-Aconitate + H2O (R01900, EC 4.2.1.3). Catalysed by aconitate hydratase 2 / 2-methylisocitrate dehydratase: CTZ23_06035. Alternatively: Citrate <=> Isocitrate (R01324, EC 4.2.1.3). Catalysed by aconitate hydratase 2 / 2-methylisocitrate dehydratase: CTZ23_06035.
3) Isocitrate => 2-Oxoglutarate. Isocitrate + NADP+ <=> Oxalosuccinate + NADPH + H+ (R01899, EC 1.1.1.42). Catalysed by isocitrate dehydrogenase: CTZ23_02985, CTZ23_05305. Then: Oxalosuccinate <=> 2-Oxoglutarate + CO2 (R00268, EC 1.1.1.42). Catalysed by isocitrate dehydrogenase: CTZ23_02985, CTZ23_05305. Alternatively: Isocitrate + NADP+ <=> 2-Oxoglutarate + CO2 + NADPH + H+ (R00267, EC 1.1.1.42). Catalysed by isocitrate dehydrogenase: CTZ23_02985, CTZ23_05305.
4) 2-Oxoglutarate + Enzyme N6-(lipoyl)lysine => [Dihydrolipoyllysine-residue succinyltransferase] S-succinyldihydrolipoyllysine. 2-Oxoglutarate + Thiamin diphosphate <=> 3-Carboxy-1-hydroxypropyl-ThPP + CO2 (R00621, EC 1.2.4.2). Catalysed by 2-oxoglutarate dehydrogenase E1 component: CTZ23_10870. Then: 3-Carboxy-1-hydroxypropyl-ThPP + Enzyme N6-(lipoyl)lysine <=> [Dihydrolipoyllysine-residue succinyltransferase] S-succinyldihydrolipoyllysine + Thiamin diphosphate (R03316, EC 1.2.4.2). Catalysed by 2-oxoglutarate dehydrogenase E1 component: CTZ23_10870. Alternatively: 2-Oxoglutarate + Enzyme N6-(lipoyl)lysine <=> [Dihydrolipoyllysine-residue succinyltransferase] S-succinyldihydrolipoyllysine + CO2 (R01700, EC 1.2.4.2). Catalysed by 2-oxoglutarate dehydrogenase E1 component: CTZ23_10870.
5) [Dihydrolipoyllysine-residue succinyltransferase] S-succinyldihydrolipoyllysine => Succinyl-CoA + Enzyme N6-(dihydrolipoyl)lysine. Succinyl-CoA + Enzyme N6-(dihydrolipoyl)lysine <=> CoA + [Dihydrolipoyllysine-residue succinyltransferase] S-succinyldihydrolipoyllysine (R02570, EC 2.3.1.61). Catalysed by 2-oxoglutarate dehydrogenase E2 component (dihydrolipoamide succinyltransferase): odhB (CTZ23_10865).
6) Enzyme N6-(dihydrolipoyl)lysine => Enzyme N6-(lipoyl)lysine. Enzyme N6-(dihydrolipoyl)lysine + NAD+ <=> Enzyme N6-(lipoyl)lysine + NADH + H+ (R07618, EC 1.8.1.4). Catalysed by dihydrolipoyl dehydrogenase: lpdA (CTZ23_10860), CTZ23_12855.
7) Succinyl-CoA <=> Succinate. ATP + Succinate + CoA <=> ADP + Orthophosphate + Succinyl-CoA (R00405, EC 6.2.1.5). Catalysed by succinyl-CoA synthetase alpha subunit: sucD (CTZ23_10850); succinyl-CoA synthetase beta subunit: CTZ23_10855. Alternatively: Succinyl-CoA + Acetate <=> Acetyl-CoA + Succinate (R10343, EC 2.8.3.18). Catalysed by succinyl-CoA:acetate CoA-transferase: CTZ23_01320.
8) Succinate <=> Fumarate. Quinone + Succinate <=> Hydroquinone + Fumarate (R02164, EC 1.3.5.1). Catalysed by succinate dehydrogenase flavoprotein subunit: CTZ23_10880; succinate dehydrogenase iron-sulfur subunit: CTZ23_10875; succinate dehydrogenase cytochrome b subunit: sdhC (CTZ23_10890); succinate dehydrogenase membrane anchor subunit: sdhD (CTZ23_10885).
9) Fumarate <=> (S)-Malate. (S)-Malate <=> Fumarate + H2O (R01082, EC 4.2.1.2). Catalysed by fumarate hydratase, class I: CTZ23_02350; fumarate hydratase, class II: fumC (CTZ23_06775).
10) (S)-Malate <=> Oxaloacetate. (S)-Malate + NAD+ <=> Oxaloacetate + NADH + H+ (R00342, EC 1.1.1.37). Catalysed by malate dehydrogenase: CTZ23_12940.

Reaction sequence 2:
1) Oxaloacetate + Propanoyl-CoA <=> 2-Methylcitrate. 2-Methylcitrate + CoA <=> Propanoyl-CoA + Oxaloacetate + H2O (R00931, EC 2.3.3.5). Catalysed by 2-methylcitrate synthase: CTZ23_07580.
2) 2-Methylcitrate => 2-Methyl-trans-aconitate. 2-Methylcitrate <=> 2-Methyl-trans-aconitate + H2O (R11263, EC 4.2.1.117). Catalysed by 2-methylcitrate dehydratase (2-methyl-trans-aconitate forming): acnD (CTZ23_03590).
3) 2-Methyl-trans-aconitate <=> (Z)-But-2-ene-1,2,3-tricarboxylate (R11264, EC 5.3.3.-). Catalysed by 2-methylaconitate isomerase: prpF (CTZ23_03715).
4) (Z)-But-2-ene-1,2,3-tricarboxylate <=> (2S,3R)-3-Hydroxybutane-1,2,3-tricarboxylate. (2S,3R)-3-Hydroxybutane-1,2,3-tricarboxylate <=> (Z)-But-2-ene-1,2,3-tricarboxylate + H2O (R04425, EC 4.2.1.99). Catalysed by aconitate hydratase 2 / 2-methylisocitrate dehydratase: CTZ23_06035.
5) (2S,3R)-3-Hydroxybutane-1,2,3-tricarboxylate <=> Succinate. (2S,3R)-3-Hydroxybutane-1,2,3-tricarboxylate <=> Pyruvate + Succinate (R00409, EC 4.1.3.30). Catalysed by isocitrate/methylisocitrate lyase: CTZ23_04410; methylisocitrate lyase: CTZ23_07585.
6) Succinate <=> Fumarate. Reaction R02164 (CTZ23_10880, CTZ23_10875, sdhC, sdhD), as in step 8 of reaction sequence 1.
7) Fumarate <=> (S)-Malate. Reaction R01082 (CTZ23_02350, fumC), as in step 9 of reaction sequence 1.
8) (S)-Malate <=> Oxaloacetate. Reaction R00342 (CTZ23_12940), as in step 10 of reaction sequence 1.

Reaction sequence 3:
1) D-Fructose 6-phosphate + D-Glyceraldehyde 3-phosphate <=> D-Erythrose 4-phosphate + D-Xylulose 5-phosphate (R01067, EC 2.2.1.1). Catalysed by transketolase: tkt (CTZ23_08225).
2) D-Erythrose 4-phosphate + D-Fructose 6-phosphate <=> Sedoheptulose 7-phosphate + D-Glyceraldehyde 3-phosphate. Sedoheptulose 7-phosphate + D-Glyceraldehyde 3-phosphate <=> D-Erythrose 4-phosphate + D-Fructose 6-phosphate (R08575, EC 2.2.1.2). Catalysed by transaldolase: tal (CTZ23_06110).
3) Sedoheptulose 7-phosphate + D-Glyceraldehyde 3-phosphate <=> D-Ribose 5-phosphate + D-Xylulose 5-phosphate (R01641, EC 2.2.1.1). Catalysed by transketolase: tkt.
4) D-Xylulose 5-phosphate <=> D-Ribulose 5-phosphate. D-Ribulose 5-phosphate <=> D-Xylulose 5-phosphate (R01529, EC 5.1.3.1). Catalysed by ribulose-phosphate 3-epimerase: CTZ23_12185.
5) D-Ribulose 5-phosphate <=> D-Ribose 5-phosphate. D-Ribose 5-phosphate <=> D-Ribulose 5-phosphate (R01056, EC 5.3.1.6). Catalysed by ribose 5-phosphate isomerase A: rpiA (CTZ23_07645).

Reaction sequence 4:
1) Acetyl-CoA + Oxaloacetate <=> Citrate. Reaction R00351 (gltA, CTZ23_07580), as in step 1 of reaction sequence 1.
2) Citrate => cis-Aconitate. Reaction R01325 (CTZ23_06035), as in step 2 of reaction sequence 1.
3) cis-Aconitate => Isocitrate. Reaction R01900 (CTZ23_06035), as in step 2 of reaction sequence 1.
4) Isocitrate => Glyoxylate. Isocitrate <=> Succinate + Glyoxylate (R00479, EC 4.1.3.1). Catalysed by isocitrate/methylisocitrate lyase: CTZ23_04410.
5) Acetyl-CoA + Glyoxylate <=> (S)-Malate. (S)-Malate + CoA <=> Acetyl-CoA + H2O + Glyoxylate (R00472, EC 2.3.3.9). Catalysed by malate synthase: CTZ23_07950.
6) (S)-Malate <=> Oxaloacetate. Reaction R00342 (CTZ23_12940), as in step 10 of reaction sequence 1.

Reaction sequence 5:
1) 3-Phospho-D-glycerate => 3-Phosphonooxypyruvate. 3-Phospho-D-glycerate + NAD+ <=> 3-Phosphonooxypyruvate + NADH + H+ (R01513, EC 1.1.1.95). Catalysed by D-3-phosphoglycerate dehydrogenase / 2-oxoglutarate reductase: CTZ23_01675.
2) 3-Phosphonooxypyruvate => O-Phospho-L-serine. O-Phospho-L-serine + 2-Oxoglutarate <=> 3-Phosphonooxypyruvate + L-Glutamate (R04173, EC 2.6.1.52). Catalysed by phosphoserine aminotransferase: serC (CTZ23_10135).
3) O-Phospho-L-serine => L-Serine. O-Phospho-L-serine + H2O <=> L-Serine + Orthophosphate (R00582, EC 3.1.3.3). Catalysed by phosphoserine phosphatase: serB (CTZ23_00345); phosphoserine / homoserine phosphotransferase: thrH (CTZ23_03660).

Reaction sequence 6:
1) L-Serine => O-Acetyl-L-serine. L-Serine + Acetyl-CoA <=> O-Acetyl-L-serine + CoA (R00586, EC 2.3.1.30). Catalysed by serine O-acetyltransferase: cysE (CTZ23_05730).
2) O-Acetyl-L-serine + Hydrogen sulfide => L-Cysteine. O-Acetyl-L-serine + Hydrogen sulfide <=> L-Cysteine + Acetate (R00897, EC 2.5.1.47). Catalysed by cysteine synthase: cysK (CTZ23_06975).

Reaction sequence 7:
1) Acetyl-CoA <=> Acetyl phosphate. Acetyl-CoA + Orthophosphate <=> CoA + Acetyl phosphate (R00230, EC 2.3.1.8). Catalysed by phosphate acetyltransferase: CTZ23_02360.
2) Acetyl phosphate <=> Acetate. ATP + Acetate <=> ADP + Acetyl phosphate (R00315, EC 2.7.2.1). Catalysed by acetate kinase: CTZ23_02365.

Reaction sequence 8 (genes listed for only part of it):
1) CO2 + D-Ribulose 1,5-bisphosphate => 3-Phospho-D-glycerate. Reaction R00024. No gene is listed for this step.
2) 3-Phospho-D-glycerate <=> 3-Phospho-D-glyceroyl phosphate. ATP + 3-Phospho-D-glycerate <=> ADP + 3-Phospho-D-glyceroyl phosphate (R01512, EC 2.7.2.3). Catalysed by phosphoglycerate kinase: pgk (CTZ23_06215).
3) 3-Phospho-D-glyceroyl phosphate <=> D-Glyceraldehyde 3-phosphate. D-Glyceraldehyde 3-phosphate + Orthophosphate + NAD+ <=> 3-Phospho-D-glyceroyl phosphate + NADH + H+ (R01061, EC 1.2.1.12). Catalysed by glyceraldehyde 3-phosphate dehydrogenase (phosphorylating): CTZ23_09400, CTZ23_09710.
4) D-Glyceraldehyde 3-phosphate <=> Glycerone phosphate (R01015, EC 5.3.1.1). Catalysed by triosephosphate isomerase (TIM): CTZ23_13685.
5) D-Glyceraldehyde 3-phosphate + Glycerone phosphate <=> D-Fructose 1,6-bisphosphate. D-Fructose 1,6-bisphosphate <=> Glycerone phosphate + D-Glyceraldehyde 3-phosphate (R01068, EC 4.1.2.13). Catalysed by fructose-bisphosphate aldolase, class II: CTZ23_06225.
6) D-Fructose 1,6-bisphosphate => D-Fructose 6-phosphate. D-Fructose 1,6-bisphosphate + H2O <=> D-Fructose 6-phosphate + Orthophosphate (R00762, EC 3.1.3.11). Catalysed by fructose-1,6-bisphosphatase I: CTZ23_10030.
7) D-Fructose 6-phosphate + D-Glyceraldehyde 3-phosphate <=> D-Erythrose 4-phosphate + D-Xylulose 5-phosphate. Reaction R01067 (tkt), as in step 1 of reaction sequence 3.
8) D-Erythrose 4-phosphate + Glycerone phosphate => Sedoheptulose 1,7-bisphosphate. Sedoheptulose 1,7-bisphosphate <=> Glycerone phosphate + D-Erythrose 4-phosphate (R01829, EC 4.1.2.13). Catalysed by fructose-bisphosphate aldolase, class II: CTZ23_06225.
9) From the product of step 7: D-Erythrose 4-phosphate + D-Fructose 6-phosphate <=> Sedoheptulose 7-phosphate + D-Glyceraldehyde 3-phosphate. Reaction R08575 (tal), as in step 2 of reaction sequence 3.
10) From the product of step 8: Sedoheptulose 1,7-bisphosphate => Sedoheptulose 7-phosphate. Reaction R01845. No gene is listed for this step.
11) Sedoheptulose 7-phosphate + D-Glyceraldehyde 3-phosphate <=> D-Ribose 5-phosphate + D-Xylulose 5-phosphate. Reaction R01641 (tkt), as in step 3 of reaction sequence 3.
12) D-Ribose 5-phosphate <=> D-Ribulose 5-phosphate. Reaction R01056 (rpiA), as in step 5 of reaction sequence 3.
13) From the product of step 11: D-Xylulose 5-phosphate <=> D-Ribulose 5-phosphate. Reaction R01529 (CTZ23_12185), as in step 4 of reaction sequence 3.
14) D-Ribulose 5-phosphate => D-Ribulose 1,5-bisphosphate. Reaction R01523. No gene is listed for this step.

Reaction sequence 9 (genes listed for only part of it):
1) alpha-D-Glucose => alpha-D-Glucose 6-phosphate. Reaction R01786 or R02189 or R09085. No gene is listed for this step.
2) alpha-D-Glucose 6-phosphate <=> D-Fructose 6-phosphate (R13199, EC 5.3.1.9). Catalysed by glucose-6-phosphate isomerase: CTZ23_14850.
3) D-Fructose 6-phosphate => D-Fructose 1,6-bisphosphate. Reaction R00756 or R05805. No gene is listed for this step.
4) D-Fructose 1,6-bisphosphate <=> Glycerone phosphate + D-Glyceraldehyde 3-phosphate. Reaction R01068 (CTZ23_06225), as in step 5 of reaction sequence 8.
5) Glycerone phosphate <=> D-Glyceraldehyde 3-phosphate. Reaction R01015 (CTZ23_13685), as in step 4 of reaction sequence 8.
6) D-Glyceraldehyde 3-phosphate <=> 3-Phospho-D-glyceroyl phosphate. Reaction R01061 (CTZ23_09400, CTZ23_09710), as in step 3 of reaction sequence 8.
7) 3-Phospho-D-glyceroyl phosphate <=> 3-Phospho-D-glycerate. Reaction R01512 (pgk), as in step 2 of reaction sequence 8.
8) 3-Phospho-D-glycerate <=> 2-Phospho-D-glycerate. 2-Phospho-D-glycerate <=> 3-Phospho-D-glycerate (R01518, EC 5.4.2.12). Catalysed by 2,3-bisphosphoglycerate-independent phosphoglycerate mutase: CTZ23_14140.
9) 2-Phospho-D-glycerate <=> Phosphoenolpyruvate. 2-Phospho-D-glycerate <=> Phosphoenolpyruvate + H2O (R00658, EC 4.2.1.11). Catalysed by enolase 1/2/3: CTZ23_06380.
10) Phosphoenolpyruvate => Pyruvate. Reaction R00200. No gene is listed for this step.

Reaction sequence 10 (genes listed for only part of it):
1) Glycine => L-Serine. 5,10-Methylenetetrahydrofolate + Glycine + H2O <=> Tetrahydrofolate + L-Serine (R00945, EC 2.1.2.1). Catalysed by glycine hydroxymethyltransferase: CTZ23_05075.
2) L-Serine => Hydroxypyruvate. Reaction R00588. No gene is listed for this step.
3) Hydroxypyruvate => D-Glycerate. D-Glycerate + NAD+ <=> Hydroxypyruvate + NADH + H+ (R01388, EC 1.1.1.29). Catalysed by glycerate dehydrogenase: CTZ23_13375.
4) D-Glycerate => 2-Phospho-D-glycerate. Reaction R08572. No gene is listed for this step.
5) 2-Phospho-D-glycerate <=> Phosphoenolpyruvate. Reaction R00658 (CTZ23_06380), as in step 9 of reaction sequence 9.
6) Phosphoenolpyruvate => Oxaloacetate. Orthophosphate + Oxaloacetate <=> H2O + Phosphoenolpyruvate + CO2 (R00345, EC 4.1.1.31). Catalysed by phosphoenolpyruvate carboxylase: CTZ23_15005.
7) Oxaloacetate <=> (S)-Malate. Reaction R00342 (CTZ23_12940), as in step 10 of reaction sequence 1.
8) (S)-Malate => L-Malyl-CoA. Reaction R01256. No gene is listed for this step.
9) L-Malyl-CoA <=> Glyoxylate. Reaction R00473. No gene is listed for this step.
10) Glyoxylate => Glycine. Reaction R00588. No gene is listed for this step.

Further reactions:
  Acetyl-CoA => Malonyl-CoA. ATP + Acetyl-CoA + HCO3- <=> ADP + Orthophosphate + Malonyl-CoA (R00742, EC 6.4.1.2). Catalysed by acetyl-CoA carboxylase, biotin carboxylase subunit: accC (CTZ23_07520); acetyl-CoA carboxylase carboxyl transferase subunit alpha: CTZ23_12430; acetyl-CoA carboxylase carboxyl transferase subunit beta: CTZ23_03205; acetyl-CoA carboxylase biotin carboxyl carrier protein: accB (CTZ23_07515).
  3-Hydroxypropionyl-CoA => Propenoyl-CoA. 3-Hydroxypropionyl-CoA <=> Propenoyl-CoA + H2O (R03045, EC 4.2.1.17). Catalysed by 3-hydroxyacyl-CoA dehydrogenase / enoyl-CoA hydratase / 3-hydroxybutyryl-CoA epimerase: CTZ23_03450; 3-hydroxyacyl-CoA dehydrogenase / enoyl-CoA hydratase / 3-hydroxybutyryl-CoA epimerase / enoyl-CoA isomerase: fadB (CTZ23_13785).
  Crotonoyl-CoA <=> (S)-3-Hydroxybutanoyl-CoA. (S)-3-Hydroxybutanoyl-CoA <=> Crotonoyl-CoA + H2O (R03026, EC 4.2.1.17). Catalysed by 3-hydroxyacyl-CoA dehydrogenase / enoyl-CoA hydratase / 3-hydroxybutyryl-CoA epimerase: CTZ23_03450; 3-hydroxyacyl-CoA dehydrogenase / enoyl-CoA hydratase / 3-hydroxybutyryl-CoA epimerase / enoyl-CoA isomerase: fadB.
  (S)-3-Hydroxybutanoyl-CoA <=> Acetoacetyl-CoA. (S)-3-Hydroxybutanoyl-CoA + NAD+ <=> Acetoacetyl-CoA + NADH + H+ (R01975, EC 1.1.1.35). Catalysed by 3-hydroxyacyl-CoA dehydrogenase / enoyl-CoA hydratase / 3-hydroxybutyryl-CoA epimerase: CTZ23_03450; 3-hydroxyacyl-CoA dehydrogenase / enoyl-CoA hydratase / 3-hydroxybutyryl-CoA epimerase / enoyl-CoA isomerase: fadB.
  Acetoacetyl-CoA <=> Acetyl-CoA. 2 Acetyl-CoA <=> CoA + Acetoacetyl-CoA (R00238, EC 2.3.1.9). Catalysed by acetyl-CoA C-acetyltransferase: CTZ23_03455, CTZ23_03485, CTZ23_06125.
  Pyruvate => Phosphoenolpyruvate. ATP + Pyruvate + H2O <=> AMP + Phosphoenolpyruvate + Orthophosphate (R00199, EC 2.7.9.2). Catalysed by pyruvate, water dikinase: CTZ23_05900.
  Hydrogen peroxide => Oxygen. 2 Hydrogen peroxide <=> Oxygen + 2 H2O (R00009, EC 1.11.1.6). Catalysed by catalase: CTZ23_00365, CTZ23_02810, CTZ23_13265.
  Glycine => Ammonia. Glycine + Tetrahydrofolate + NAD+ <=> 5,10-Methylenetetrahydrofolate + Ammonia + CO2 + NADH + H+ (R01221, EC 1.4.1.27). Catalysed by dihydrolipoyl dehydrogenase: lpdA, CTZ23_12855; glycine cleavage system H protein: gcvH (CTZ23_06915).
  (S)-Malate <=> Pyruvate. (S)-Malate + NAD+ <=> Pyruvate + CO2 + NADH + H+ (R00214, EC 1.1.1.38). Catalysed by malate dehydrogenase (oxaloacetate-decarboxylating): CTZ23_14670.
  Acetate => Acetyl-CoA. ATP + Acetate + CoA <=> AMP + Diphosphate + Acetyl-CoA (R00235, EC 6.2.1.1). Catalysed by acetyl-CoA synthetase: acs (CTZ23_00740), CTZ23_05970.
  10-Formyltetrahydrofolate => 5,10-Methenyltetrahydrofolate. 5,10-Methenyltetrahydrofolate + H2O <=> 10-Formyltetrahydrofolate + H+ (R01655, EC 3.5.4.9). Catalysed by methylenetetrahydrofolate dehydrogenase (NADP+) / methenyltetrahydrofolate cyclohydrolase: folD (CTZ23_10670).
  5,10-Methenyltetrahydrofolate => 5,10-Methylenetetrahydrofolate. 5,10-Methylenetetrahydrofolate + NADP+ <=> 5,10-Methenyltetrahydrofolate + NADPH (R01220, EC 1.5.1.5). Catalysed by methylenetetrahydrofolate dehydrogenase (NADP+) / methenyltetrahydrofolate cyclohydrolase: folD.
  5,10-Methylenetetrahydrofolate => 5-Methyltetrahydrofolate. 5-Methyltetrahydrofolate + NAD+ <=> 5,10-Methylenetetrahydrofolate + NADH + H+ (R07168, EC 1.5.1.54). Catalysed by methylenetetrahydrofolate reductase (NADH): metF (CTZ23_04890).
  (S)-Malate <=> Pyruvate + CO2. (S)-Malate + NADP+ <=> Pyruvate + CO2 + NADPH + H+ (R00216, EC 1.1.1.40). Catalysed by malate dehydrogenase (oxaloacetate-decarboxylating)(NADP+): CTZ23_04875.
  Dihydrolipoylprotein => Lipoylprotein. Dihydrolipoylprotein + NAD+ <=> Lipoylprotein + NADH + H+ (R03815, EC 1.8.1.4). Catalysed by dihydrolipoyl dehydrogenase: lpdA, CTZ23_12855.
  D-Ribose 5-phosphate <=> 5-Phospho-alpha-D-ribose 1-diphosphate. ATP + D-Ribose 5-phosphate <=> AMP + 5-Phospho-alpha-D-ribose 1-diphosphate (R01049, EC 2.7.6.1). Catalysed by ribose-phosphate pyrophosphokinase: CTZ23_11040.
  Pyruvate => Acetyl-CoA. Pyruvate + CoA + NAD+ <=> Acetyl-CoA + CO2 + NADH + H+ (R00209, EC 1.2.1.104). Catalysed by pyruvate dehydrogenase E1 component: aceE (CTZ23_00655); dihydrolipoyl dehydrogenase: lpdA, CTZ23_12855; pyruvate dehydrogenase E2 component (dihydrolipoyllysine-residue acetyltransferase): CTZ23_00660.
  (S)-3-Hydroxybutanoyl-CoA <=> Acetoacetyl-CoA. (S)-3-Hydroxybutanoyl-CoA + NADP+ <=> Acetoacetyl-CoA + NADPH + H+ (R01976, EC 1.1.1.157). Catalysed by 3-hydroxybutyryl-CoA dehydrogenase: CTZ23_08325.
  2-Oxoglutarate => Succinyl-CoA. 2-Oxoglutarate + CoA + NAD+ <=> Succinyl-CoA + CO2 + NADH + H+ (R08549, EC 1.2.1.105). Catalysed by 2-oxoglutarate dehydrogenase E1 component: CTZ23_10870; dihydrolipoyl dehydrogenase: lpdA, CTZ23_12855; 2-oxoglutarate dehydrogenase E2 component (dihydrolipoamide succinyltransferase): odhB.
  alpha-D-Glucose 6-phosphate <=> beta-D-Fructose 6-phosphate (R02740, EC 5.3.1.9). Catalysed by glucose-6-phosphate isomerase: CTZ23_14850.
  L-Serine => Ammonia + Pyruvate. L-Serine <=> Pyruvate + Ammonia (R00220, EC 4.3.1.19). Catalysed by threonine dehydratase: ilvA (CTZ23_07650).
  Formaldehyde => Formate. S-Formylglutathione + H2O <=> Formate + Glutathione (R00527, EC 3.1.2.12). Catalysed by S-formylglutathione hydrolase: fghA (CTZ23_02560), fghA (CTZ23_12205).
  Formaldehyde => Formate. S-(Hydroxymethyl)glutathione + NAD+ <=> S-Formylglutathione + NADH + H+ (R06983, EC 1.1.1.284). Catalysed by S-(hydroxymethyl)glutathione dehydrogenase / alcohol dehydrogenase: CTZ23_02555, CTZ23_06885.

This pathway is Carbon metabolism - Acinetobacter indicus.
KEGG pathway aid01200
Class: Pathway map

Carbon metabolism is the most basic aspect of life. This map presents an overall view of central carbon metabolism, where the number of carbons is shown for each compound denoted by a circle, excluding a cofactor (CoA, CoM, THF, or THMPT) that is replaced by an asterisk. The map contains carbon utilization pathways of glycolysis (map00010), pentose phosphate pathway (map00030), and citrate cycle (map00020), and six known carbon fixation pathways (map00710 and map00720) as well as some pathways of methane metabolism (map00680). The six carbon fixation pathways are: (1) reductive pentose phosphate cycle (Calvin cycle) in plants and cyanobacteria that perform oxygenic photosynthesis, (2) reductive citrate cycle in photosynthetic green sulfur bacteria and some chemolithoautotrophs, (3) 3-hydroxypropionate bi-cycle in photosynthetic green nonsulfur bacteria, two variants of 4-hydroxybutyrate pathways in Crenarchaeota called (4) hydroxypropionate-hydroxybutyrate cycle and (5) dicarboxylate-hydroxybutyrate cycle, and (6) reductive acetyl-CoA pathway in methanogenic bacteria.

Modules complete in this genome:
  Serine biosynthesis, glycerate-3P => serine (M00020)
  Cysteine biosynthesis, serine => cysteine (M00021)
  Citrate cycle, first carbon oxidation, oxaloacetate => 2-oxoglutarate (M00010)
  Citrate cycle, second carbon oxidation, 2-oxoglutarate => oxaloacetate (M00011)
  Glyoxylate cycle (M00012)
  PRPP biosynthesis, ribose-5P => PRPP (M00005)
  Pentose phosphate pathway, non-oxidative phase, fructose-6P => ribose-5P (M00007)
  Citrate cycle (TCA cycle, Krebs cycle) (M00009)
  Phosphate acetyltransferase-acetate kinase pathway, acetyl-CoA => acetate (M00579)
  CAM (Crassulacean acid metabolism), dark (M00168)
  Pyruvate oxidation, pyruvate => acetyl-CoA (M00307)
  Methylcitrate cycle (M00982)
